Path2Models BMID000000140809: Glucosinolate biosynthesis
Organism: Rickettsia prowazekii str. RpGvF24
3 reactions and 1 gene.
The model assigns no subsystems; reactions are grouped by the KEGG pathway of their KEGG reaction, so a group may be only a fragment of its pathway. Arrows are two-way because the pipeline did not curate directions.

1. L-Valine:2-oxoglutarate aminotransferase, EC 2.6.1.42, 2.6.1.6
   3-methyl-2-oxobutanoate + L-glutamate ⇌ L-valine zwitterion + 2-oxoglutarate  (intracellular)
   Genes: MA7_02075

2. L-Isoleucine:2-oxoglutarate aminotransferase, EC 2.6.1.42, 2.6.1.67
   2-oxoglutarate + L-isoleucine zwitterion ⇌ (S)-3-methyl-2-oxovalerate + L-glutamate  (intracellular)
   Genes: MA7_02075

3. L-Leucine:2-oxoglutarate aminotransferase, EC 2.6.1.42, 2.6.1.6, 2.6.1.67
   4-methyl-2-oxopentanoate + L-glutamate ⇌ L-leucine zwitterion + 2-oxoglutarate  (intracellular)
   Genes: MA7_02075